Fatty Acid Biosynthesis in Yarrowia lipolytica
Subsystem of Genome-scale model of Yarrowia lipolytica W29 (yhong075-sketch/iyali26_gem), a genome-scale metabolic model of Yarrowia lipolytica. It holds 16 reactions and 6 genes.

1. fatty acyl ACP hydrolase, EC 1.1.1.100, 1.3.1.9, 2.3.1.38, 2.3.1.39, 2.3.1.41, 2.3.1.86, 3.1.2.14, 4.2.1.59
   H2O + Octanoyl_ACP => octanoate + ACP  (cytoplasm)
   Genes: COBRAProtein878 and YALI1_B25427g
   MetaNetX MNXR99106

2. fatty acyl ACP synthase n C100ACP mitochondrial
   2 H+_p+1 + 2 NADPH + carboxyacetyl-ACP + octanoyl-ACP => H2O + carbon dioxide + 2 NADP(+)_C21H28N7O17P3 + ACP1 + Decanoyl_ACP  (mitochondria)
   Genes: YALI1_D18037g and YALI1_D32594g and YALI1_F38317g and YALI1_C27933g
   MetaNetX MNXR99384

3. fatty acyl ACP synthase n C120ACP mitochondrial
   2 H+_p+1 + 2 NADPH + carboxyacetyl-ACP + Decanoyl_ACP => H2O + carbon dioxide + 2 NADP(+)_C21H28N7O17P3 + ACP1 + Dodecanoyl_ACP  (mitochondria)
   Genes: YALI1_D18037g and YALI1_D32594g and YALI1_F38317g and YALI1_C27933g
   MetaNetX MNXR99388

4. fatty acyl ACP synthase n C140ACP mitochondrial
   2 H+_p+1 + 2 NADPH + carboxyacetyl-ACP + Dodecanoyl_ACP => H2O + carbon dioxide + 2 NADP(+)_C21H28N7O17P3 + ACP1 + Myristoyl_ACP  (mitochondria)
   Genes: YALI1_D18037g and YALI1_D32594g and YALI1_F38317g and YALI1_C27933g
   MetaNetX MNXR99392

5. fatty acyl ACP synthase n C160ACP mitochondrial
   2 H+_p+1 + 2 NADPH + carboxyacetyl-ACP + Myristoyl_ACP => H2O + carbon dioxide + 2 NADP(+)_C21H28N7O17P3 + ACP1 + Palmitoyl_ACP  (mitochondria)
   Genes: YALI1_D18037g and YALI1_D32594g and YALI1_F38317g and YALI1_C27933g
   MetaNetX MNXR99398

6. fatty acyl ACP synthase n C161ACP mitochondrial
   3 H+_p+1 + oxygen + 3 NADPH + carboxyacetyl-ACP + Myristoyl_ACP => 3 H2O + carbon dioxide + 3 NADP(+)_C21H28N7O17P3 + ACP1 + cis hexadec 9 enoyl acyl carrier protein n C161  (mitochondria)
   Genes: YALI1_D18037g and YALI1_D32594g and YALI1_F38317g and YALI1_C27933g
   MetaNetX MNXR99401

7. fatty acyl ACP synthase n C141ACP mitochondrial
   3 H+_p+1 + oxygen + 3 NADPH + carboxyacetyl-ACP + Dodecanoyl_ACP => 3 H2O + carbon dioxide + 3 NADP(+)_C21H28N7O17P3 + ACP1 + cis tetradec 7 enoyl acyl carrier protein n C141  (mitochondria)
   Genes: YALI1_D18037g and YALI1_D32594g and YALI1_F38317g and YALI1_C27933g
   MetaNetX MNXR99395

8. fatty acyl ACP hydrolase, EC 1.1.1.100, 1.3.1.9, 2.3.1.38, 2.3.1.39, 2.3.1.41, 2.3.1.86, 3.1.2.14, 4.2.1.59
   H2O + Decanoyl_ACP => decanoate + ACP  (cytoplasm)
   Genes: COBRAProtein878 and YALI1_B25427g
   MetaNetX MNXR99106

9. fatty acyl ACP hydrolase, EC 1.1.1.100, 1.3.1.9, 2.3.1.38, 2.3.1.39, 2.3.1.41, 2.3.1.86, 3.1.2.14, 4.2.1.59
   H2O + Dodecanoyl_ACP => laurate + ACP  (cytoplasm)
   Genes: COBRAProtein878 and YALI1_B25427g
   MetaNetX MNXR99106

10. fatty acyl ACP hydrolase, EC 1.1.1.100, 1.3.1.9, 2.3.1.38, 2.3.1.39, 2.3.1.41, 2.3.1.86, 3.1.2.14, 4.2.1.59
   H2O + Myristoyl_ACP => myristate + ACP  (cytoplasm)
   Genes: COBRAProtein878 and YALI1_B25427g
   MetaNetX MNXR99106

11. fatty acyl ACP hydrolase, EC 1.1.1.100, 1.3.1.9, 2.3.1.38, 2.3.1.39, 2.3.1.41, 2.3.1.86, 3.1.2.14, 4.2.1.59
   H2O + cis tetradec 7 enoyl acyl carrier protein n C141 => ACP + myristoleate  (cytoplasm)
   Genes: COBRAProtein878 and YALI1_B25427g
   MetaNetX MNXR99106

12. fatty acyl ACP hydrolase, EC 1.1.1.100, 1.3.1.9, 2.3.1.38, 2.3.1.39, 2.3.1.41, 2.3.1.86, 3.1.2.14, 4.2.1.59
   H2O + Palmitoyl_ACP => palmitate + ACP  (cytoplasm)
   Genes: COBRAProtein878 and YALI1_B25427g
   MetaNetX MNXR99106

13. fatty acyl ACP hydrolase, EC 1.1.1.100, 1.3.1.9, 2.3.1.38, 2.3.1.39, 2.3.1.41, 2.3.1.86, 3.1.2.14, 4.2.1.59
   H2O + cis hexadec 9 enoyl acyl carrier protein n C161 => palmitoleate + ACP  (cytoplasm)
   Genes: COBRAProtein878 and YALI1_B25427g
   MetaNetX MNXR99106

14. fatty acyl ACP hydrolase, EC 1.1.1.100, 1.3.1.9, 2.3.1.38, 2.3.1.39, 2.3.1.41, 2.3.1.86, 3.1.2.14, 4.2.1.59
   H2O + Octadecanoyl_ACP => stearate + ACP  (cytoplasm)
   Genes: COBRAProtein878 and YALI1_B25427g
   MetaNetX MNXR99106

15. fatty acyl ACP hydrolase, EC 1.1.1.100, 1.3.1.9, 2.3.1.38, 2.3.1.39, 2.3.1.41, 2.3.1.86, 3.1.2.14, 4.2.1.59
   H2O + cis octadec 11 enoyl acyl carrier protein => oleate + ACP  (cytoplasm)
   Genes: COBRAProtein878 and YALI1_B25427g
   MetaNetX MNXR99106

16. fatty acyl ACP hydrolase, EC 1.1.1.100, 1.3.1.9, 2.3.1.38, 2.3.1.39, 2.3.1.41, 2.3.1.86, 3.1.2.14, 4.2.1.59
   H2O + Octadecynoyl_ACP => ACP + octadecadienoate  (cytoplasm)
   Genes: COBRAProtein878 and YALI1_B25427g
   MetaNetX MNXR99106